# Cardiolipin Biosynthesis CL(a-13:0/17:0/i-17:0/23:0) (SMP0664853)

Organism: Rattus norvegicus
Category: Metabolite Pathway / Metabolic
Propagated by homology from SMP0224342

## Summary
Cardiolipin (CL) is an important component of the inner mitochondrial membrane where it constitutes about 20% of the total lipid composition. It is essential for the optimal function of numerous enzymes that are involved in mitochondrial energy metabolism (Wikipedia). Cardiolipin biosynthesis occurs mainly in the mitochondria, but there also exists an alternative synthesis route for CDP-diacylglycerol that takes place in the endoplasmic reticulum. This second route may supplement this pathway. All membrane-localized enzymes are coloured dark green in the image. First, dihydroxyacetone phosphate (or glycerone phosphate) from glycolysis is used by the cytosolic enzyme glycerol-3-phosphate dehydrogenase [NAD(+)] to synthesize sn-glycerol 3-phosphate. Second, the mitochondrial outer membrane enzyme glycerol-3-phosphate acyltransferase esterifies an acyl-group to the sn-1 position of sn-glycerol 3-phosphate to form 1-acyl-sn-glycerol 3-phosphate (lysophosphatidic acid or LPA). Third, the enzyme 1-acyl-sn-glycerol-3-phosphate acyltransferase converts LPA into phosphatidic acid (PA or 1,2-diacyl-sn-glycerol 3-phosphate) by esterifying an acyl-group to the sn-2 position of the glycerol backbone. PA is then transferred to the inner mitochondrial membrane to continue cardiolipin synthesis. Fourth, magnesium-dependent phosphatidate cytidylyltransferase catalyzes the conversion of PA into CDP-diacylglycerol. Fifth, CDP-diacylglycerol--glycerol-3-phosphate 3-phosphatidyltransferase synthesizes phosphatidylglycerophosphate (PGP). Sixth, phosphatidylglycerophosphatase and protein-tyrosine phosphatase dephosphorylates PGP to form phosphatidylglycerol (PG). Last, cardiolipin synthase catalyzes the synthesis of cardiolipin by transferring a phosphatidyl group from a second CDP-diacylglycerol to PG. It requires a divalent metal cation cofactor.

## References
PMID 15057822, PMID 22673903, PMID 15489334, PMID 15632090